AGORA2 Bacteroides vulgatus ERR1022411: Unassigned
Organism: Bacteroides vulgatus ERR1022411
4 reactions and 8 genes.

reaction | equation | compartment | EC | gene rule | PMID
Oxaloacetate Decarboxylase | proton + Oxaloacetate => Carbon dioxide + Pyruvate | cytosol | 1.1.1.38, 1.1.1.40, 4.1.1.-, 4.1.1.3 | ERR1022411.contigs.RAST.CDS.903 or (ERR1022411.contigs.RAST.CDS.1887 or ERR1022411.contigs.RAST.CDS.902) or ERR1022411.contigs.RAST.CDS.901 | -
ATP:(R)-Glycerate 3-Phosphotransferase Ec:2.7.1.31 | ATP + D-glycerate => 3-Phospho-D-glycerate + ADP + proton | cytosol | 2.7.1.31 | ERR1022411.contigs.RAST.CDS.3292 or ERR1022411.contigs.RAST.CDS.283 or ERR1022411.contigs.RAST.CDS.281 | -
Isocitrate:NADP+ Oxidoreductase (Decarboxylating) Ec:1.1.1.42 | Isocitrate + Nicotinamide adenine dinucleotide phosphate <=> oxalatosuccinate(3-) + proton + Nicotinamide adenine dinucleotide phosphate - reduced | cytosol | 1.1.1.42 | ERR1022411.contigs.RAST.CDS.922 | -
Oxalosuccinate:NADP+ Oxidoreductase (Decarboxylating) Ec:1.1.1.42 | oxalatosuccinate(3-) + proton => 2-Oxoglutarate + Carbon dioxide | cytosol | 1.1.1.42 | ERR1022411.contigs.RAST.CDS.922 | -

Genes: ERR1022411.contigs.RAST.CDS.903, ERR1022411.contigs.RAST.CDS.1887, ERR1022411.contigs.RAST.CDS.902, ERR1022411.contigs.RAST.CDS.901, ERR1022411.contigs.RAST.CDS.922, ERR1022411.contigs.RAST.CDS.3292, ERR1022411.contigs.RAST.CDS.283, ERR1022411.contigs.RAST.CDS.281